Water-water cycle in an organism or community that the file does not name (part 143 of 206)
Subsystem of Model Exported from COBRA Toolbox (emilpaulitz/PCM), a genome-scale metabolic model of an organism or community that the file does not name. It holds 4779 reactions and 70 genes.

3300. photosystem II (PSII_h_EXP_3909), EC 1.10.3.9
   2 H2O, water [chloroplast] + 4 H+, proton [chloroplast] + 4 Photon [chloroplast] + 2 Plastoquinone-9 [chloroplast] + 0.00847227 prot_G00024 [chloroplast] + 0.00585607 prot_G00137 [chloroplast] + 0.00852701 prot_G00232 [chloroplast] + 0.0043989 prot_G00284 [chloroplast] + 0.00411388 prot_G00503 [chloroplast] + 0.00354605 prot_G00579 [chloroplast] + 0.0105973 prot_G00800 [chloroplast] + 0.00334461 prot_G00816 [chloroplast] + 0.00747528 prot_G01199 [chloroplast] + 0.0266649 prot_G01619 [chloroplast] + 0.0033811 prot_G01684 [chloroplast] + 0.0118793 prot_G01706 [chloroplast] + 0.0170967 prot_G01717 [chloroplast] + 0.0144323 prot_P56761 [chloroplast] + 0.00342562 prot_P56779 [chloroplast] + 0.00150243 prot_P56781 [chloroplast] + 0.0025454 prot_P56782 [chloroplast] + 0.00239724 prot_P56790 [chloroplast] + 0.00163125 prot_P60129 [chloroplast] + 0.00139477 prot_P61839 [chloroplast] + 0.00161446 prot_P62095 [chloroplast] + 0.00152104 prot_P62100 [chloroplast] + 0.00138054 prot_P62109 [chloroplast] + 0.00172321 prot_P62113 [chloroplast] -> O2, oxygen [chloroplast] + 4 H+, proton [thylakoidLumen] + 2 Plastoquinol-9 [chloroplast]
   Genes: ATTanz_1_CG10190 and ATTanz_1_CG10500 and ATTanz_1_CG11150 and ATTanz_1_CG11570 and ATTanz_1_1G15490 and ATTanz_1_1G42390 and ATTanz_1_1G59910 and ATTanz_1_1G70640 and ATTanz_1_2G14190 and ATTanz_1_2G29960 and ATTanz_1_3G30260 and ATTanz_1_3G46540 and ATTanz_1_4G14150 and AtCg00070 and AtCg00080 and AtCg00220 and AtCg00270 and AtCg00300 and AtCg00550 and AtCg00560 and AtCg00570 and AtCg00580 and AtCg00690 and AtCg00700

3301. photosystem II (PSII_h_EXP_391), EC 1.10.3.9
   2 H2O, water [chloroplast] + 4 H+, proton [chloroplast] + 4 Photon [chloroplast] + 2 Plastoquinone-9 [chloroplast] + 0.00847227 prot_G00024 [chloroplast] + 0.00585607 prot_G00137 [chloroplast] + 0.00852701 prot_G00232 [chloroplast] + 0.0043989 prot_G00284 [chloroplast] + 0.00411388 prot_G00503 [chloroplast] + 0.00354605 prot_G00579 [chloroplast] + 0.00334461 prot_G00816 [chloroplast] + 0.00721216 prot_G01079 [chloroplast] + 0.0106338 prot_G01365 [chloroplast] + 0.0118793 prot_G01589 [chloroplast] + 0.0266649 prot_G01696 [chloroplast] + 0.0033811 prot_G01740 [chloroplast] + 0.0167511 prot_G01767 [chloroplast] + 0.0144323 prot_P56761 [chloroplast] + 0.00342562 prot_P56779 [chloroplast] + 0.00150243 prot_P56781 [chloroplast] + 0.0025454 prot_P56782 [chloroplast] + 0.00239724 prot_P56790 [chloroplast] + 0.00163125 prot_P60129 [chloroplast] + 0.00139477 prot_P61839 [chloroplast] + 0.00161446 prot_P62095 [chloroplast] + 0.00152104 prot_P62100 [chloroplast] + 0.00138054 prot_P62109 [chloroplast] + 0.00172321 prot_P62113 [chloroplast] -> O2, oxygen [chloroplast] + 4 H+, proton [thylakoidLumen] + 2 Plastoquinol-9 [chloroplast]
   Genes: ATTanz_1_CG10300 and ATTanz_1_CG10590 and ATTanz_1_CG11160 and ATTanz_1_CG11350 and ATTanz_1_1G15490 and ATTanz_1_1G42390 and ATTanz_1_1G59910 and ATTanz_1_1G70640 and ATTanz_1_2G14190 and ATTanz_1_2G29960 and ATTanz_1_3G30260 and ATTanz_1_4G28350 and ATTanz_1_5G66040 and AtCg00070 and AtCg00080 and AtCg00220 and AtCg00270 and AtCg00300 and AtCg00550 and AtCg00560 and AtCg00570 and AtCg00580 and AtCg00690 and AtCg00700

3302. photosystem II (PSII_h_EXP_3910), EC 1.10.3.9
   2 H2O, water [chloroplast] + 4 H+, proton [chloroplast] + 4 Photon [chloroplast] + 2 Plastoquinone-9 [chloroplast] + 0.00847227 prot_G00024 [chloroplast] + 0.00585607 prot_G00137 [chloroplast] + 0.00852701 prot_G00232 [chloroplast] + 0.0043989 prot_G00284 [chloroplast] + 0.00411388 prot_G00503 [chloroplast] + 0.00354605 prot_G00579 [chloroplast] + 0.0105973 prot_G00800 [chloroplast] + 0.00334461 prot_G00816 [chloroplast] + 0.00747528 prot_G01199 [chloroplast] + 0.0118793 prot_G01575 [chloroplast] + 0.0266649 prot_G01696 [chloroplast] + 0.0033811 prot_G01765 [chloroplast] + 0.0167511 prot_G01767 [chloroplast] + 0.0144323 prot_P56761 [chloroplast] + 0.00342562 prot_P56779 [chloroplast] + 0.00150243 prot_P56781 [chloroplast] + 0.0025454 prot_P56782 [chloroplast] + 0.00239724 prot_P56790 [chloroplast] + 0.00163125 prot_P60129 [chloroplast] + 0.00139477 prot_P61839 [chloroplast] + 0.00161446 prot_P62095 [chloroplast] + 0.00152104 prot_P62100 [chloroplast] + 0.00138054 prot_P62109 [chloroplast] + 0.00172321 prot_P62113 [chloroplast] -> O2, oxygen [chloroplast] + 4 H+, proton [thylakoidLumen] + 2 Plastoquinol-9 [chloroplast]
   Genes: ATTanz_1_CG10110 and ATTanz_1_CG10590 and ATTanz_1_CG11350 and ATTanz_1_CG11360 and ATTanz_1_1G15490 and ATTanz_1_1G42390 and ATTanz_1_1G59910 and ATTanz_1_1G70640 and ATTanz_1_2G14190 and ATTanz_1_2G29960 and ATTanz_1_3G30260 and ATTanz_1_3G46540 and ATTanz_1_4G14150 and AtCg00070 and AtCg00080 and AtCg00220 and AtCg00270 and AtCg00300 and AtCg00550 and AtCg00560 and AtCg00570 and AtCg00580 and AtCg00690 and AtCg00700

3303. photosystem II (PSII_h_EXP_3911), EC 1.10.3.9
   2 H2O, water [chloroplast] + 4 H+, proton [chloroplast] + 4 Photon [chloroplast] + 2 Plastoquinone-9 [chloroplast] + 0.00847227 prot_G00024 [chloroplast] + 0.00585607 prot_G00137 [chloroplast] + 0.00852701 prot_G00232 [chloroplast] + 0.0043989 prot_G00284 [chloroplast] + 0.00411388 prot_G00503 [chloroplast] + 0.00354605 prot_G00579 [chloroplast] + 0.0105973 prot_G00800 [chloroplast] + 0.00334461 prot_G00816 [chloroplast] + 0.00747528 prot_G01199 [chloroplast] + 0.0118793 prot_G01575 [chloroplast] + 0.0033811 prot_G01664 [chloroplast] + 0.0266649 prot_G01696 [chloroplast] + 0.0170967 prot_G01731 [chloroplast] + 0.0144323 prot_P56761 [chloroplast] + 0.00342562 prot_P56779 [chloroplast] + 0.00150243 prot_P56781 [chloroplast] + 0.0025454 prot_P56782 [chloroplast] + 0.00239724 prot_P56790 [chloroplast] + 0.00163125 prot_P60129 [chloroplast] + 0.00139477 prot_P61839 [chloroplast] + 0.00161446 prot_P62095 [chloroplast] + 0.00152104 prot_P62100 [chloroplast] + 0.00138054 prot_P62109 [chloroplast] + 0.00172321 prot_P62113 [chloroplast] -> O2, oxygen [chloroplast] + 4 H+, proton [thylakoidLumen] + 2 Plastoquinol-9 [chloroplast]
   Genes: ATTanz_1_CG10110 and ATTanz_1_CG10590 and ATTanz_1_CG11260 and ATTanz_1_CG11450 and ATTanz_1_1G15490 and ATTanz_1_1G42390 and ATTanz_1_1G59910 and ATTanz_1_1G70640 and ATTanz_1_2G14190 and ATTanz_1_2G29960 and ATTanz_1_3G30260 and ATTanz_1_3G46540 and ATTanz_1_4G14150 and AtCg00070 and AtCg00080 and AtCg00220 and AtCg00270 and AtCg00300 and AtCg00550 and AtCg00560 and AtCg00570 and AtCg00580 and AtCg00690 and AtCg00700

3304. photosystem II (PSII_h_EXP_3912), EC 1.10.3.9
   2 H2O, water [chloroplast] + 4 H+, proton [chloroplast] + 4 Photon [chloroplast] + 2 Plastoquinone-9 [chloroplast] + 0.00847227 prot_G00024 [chloroplast] + 0.00585607 prot_G00137 [chloroplast] + 0.00852701 prot_G00232 [chloroplast] + 0.0043989 prot_G00284 [chloroplast] + 0.00411388 prot_G00503 [chloroplast] + 0.00354605 prot_G00579 [chloroplast] + 0.0105973 prot_G00800 [chloroplast] + 0.00334461 prot_G00816 [chloroplast] + 0.00747528 prot_G01199 [chloroplast] + 0.0118793 prot_G01575 [chloroplast] + 0.0170967 prot_G01673 [chloroplast] + 0.0266649 prot_G01696 [chloroplast] + 0.0033811 prot_G01722 [chloroplast] + 0.0144323 prot_P56761 [chloroplast] + 0.00342562 prot_P56779 [chloroplast] + 0.00150243 prot_P56781 [chloroplast] + 0.0025454 prot_P56782 [chloroplast] + 0.00239724 prot_P56790 [chloroplast] + 0.00163125 prot_P60129 [chloroplast] + 0.00139477 prot_P61839 [chloroplast] + 0.00161446 prot_P62095 [chloroplast] + 0.00152104 prot_P62100 [chloroplast] + 0.00138054 prot_P62109 [chloroplast] + 0.00172321 prot_P62113 [chloroplast] -> O2, oxygen [chloroplast] + 4 H+, proton [thylakoidLumen] + 2 Plastoquinol-9 [chloroplast]
   Genes: ATTanz_1_CG10110 and ATTanz_1_CG10590 and ATTanz_1_CG11250 and ATTanz_1_CG11460 and ATTanz_1_1G15490 and ATTanz_1_1G42390 and ATTanz_1_1G59910 and ATTanz_1_1G70640 and ATTanz_1_2G14190 and ATTanz_1_2G29960 and ATTanz_1_3G30260 and ATTanz_1_3G46540 and ATTanz_1_4G14150 and AtCg00070 and AtCg00080 and AtCg00220 and AtCg00270 and AtCg00300 and AtCg00550 and AtCg00560 and AtCg00570 and AtCg00580 and AtCg00690 and AtCg00700

3305. photosystem II (PSII_h_EXP_3913), EC 1.10.3.9
   2 H2O, water [chloroplast] + 4 H+, proton [chloroplast] + 4 Photon [chloroplast] + 2 Plastoquinone-9 [chloroplast] + 0.00847227 prot_G00024 [chloroplast] + 0.00585607 prot_G00137 [chloroplast] + 0.00852701 prot_G00232 [chloroplast] + 0.0043989 prot_G00284 [chloroplast] + 0.00411388 prot_G00503 [chloroplast] + 0.00354605 prot_G00579 [chloroplast] + 0.0105973 prot_G00800 [chloroplast] + 0.00334461 prot_G00816 [chloroplast] + 0.00747528 prot_G01199 [chloroplast] + 0.0106965 prot_G01588 [chloroplast] + 0.0170967 prot_G01639 [chloroplast] + 0.0033811 prot_G01684 [chloroplast] + 0.0266649 prot_G01698 [chloroplast] + 0.0144323 prot_P56761 [chloroplast] + 0.00342562 prot_P56779 [chloroplast] + 0.00150243 prot_P56781 [chloroplast] + 0.0025454 prot_P56782 [chloroplast] + 0.00239724 prot_P56790 [chloroplast] + 0.00163125 prot_P60129 [chloroplast] + 0.00139477 prot_P61839 [chloroplast] + 0.00161446 prot_P62095 [chloroplast] + 0.00152104 prot_P62100 [chloroplast] + 0.00138054 prot_P62109 [chloroplast] + 0.00172321 prot_P62113 [chloroplast] -> O2, oxygen [chloroplast] + 4 H+, proton [thylakoidLumen] + 2 Plastoquinol-9 [chloroplast]
   Genes: ATTanz_1_CG10360 and ATTanz_1_CG10540 and ATTanz_1_CG10930 and ATTanz_1_CG11570 and ATTanz_1_1G15490 and ATTanz_1_1G42390 and ATTanz_1_1G59910 and ATTanz_1_1G70640 and ATTanz_1_2G14190 and ATTanz_1_2G29960 and ATTanz_1_3G30260 and ATTanz_1_3G46540 and ATTanz_1_4G14150 and AtCg00070 and AtCg00080 and AtCg00220 and AtCg00270 and AtCg00300 and AtCg00550 and AtCg00560 and AtCg00570 and AtCg00580 and AtCg00690 and AtCg00700

3306. photosystem II (PSII_h_EXP_3914), EC 1.10.3.9
   2 H2O, water [chloroplast] + 4 H+, proton [chloroplast] + 4 Photon [chloroplast] + 2 Plastoquinone-9 [chloroplast] + 0.00847227 prot_G00024 [chloroplast] + 0.00585607 prot_G00137 [chloroplast] + 0.00852701 prot_G00232 [chloroplast] + 0.0043989 prot_G00284 [chloroplast] + 0.00411388 prot_G00503 [chloroplast] + 0.00354605 prot_G00579 [chloroplast] + 0.0105973 prot_G00800 [chloroplast] + 0.00334461 prot_G00816 [chloroplast] + 0.00747528 prot_G01199 [chloroplast] + 0.0106965 prot_G01588 [chloroplast] + 0.0033811 prot_G01664 [chloroplast] + 0.0167511 prot_G01767 [chloroplast] + 0.014829 prot_G01779 [chloroplast] + 0.0144323 prot_P56761 [chloroplast] + 0.00342562 prot_P56779 [chloroplast] + 0.00150243 prot_P56781 [chloroplast] + 0.0025454 prot_P56782 [chloroplast] + 0.00239724 prot_P56790 [chloroplast] + 0.00163125 prot_P60129 [chloroplast] + 0.00139477 prot_P61839 [chloroplast] + 0.00161446 prot_P62095 [chloroplast] + 0.00152104 prot_P62100 [chloroplast] + 0.00138054 prot_P62109 [chloroplast] + 0.00172321 prot_P62113 [chloroplast] -> O2, oxygen [chloroplast] + 4 H+, proton [thylakoidLumen] + 2 Plastoquinol-9 [chloroplast]
   Genes: ATTanz_1_CG10360 and ATTanz_1_CG10430 and ATTanz_1_CG11260 and ATTanz_1_CG11350 and ATTanz_1_1G15490 and ATTanz_1_1G42390 and ATTanz_1_1G59910 and ATTanz_1_1G70640 and ATTanz_1_2G14190 and ATTanz_1_2G29960 and ATTanz_1_3G30260 and ATTanz_1_3G46540 and ATTanz_1_4G14150 and AtCg00070 and AtCg00080 and AtCg00220 and AtCg00270 and AtCg00300 and AtCg00550 and AtCg00560 and AtCg00570 and AtCg00580 and AtCg00690 and AtCg00700

3307. photosystem II (PSII_h_EXP_3915), EC 1.10.3.9
   2 H2O, water [chloroplast] + 4 H+, proton [chloroplast] + 4 Photon [chloroplast] + 2 Plastoquinone-9 [chloroplast] + 0.00847227 prot_G00024 [chloroplast] + 0.00585607 prot_G00137 [chloroplast] + 0.00852701 prot_G00232 [chloroplast] + 0.0043989 prot_G00284 [chloroplast] + 0.00411388 prot_G00503 [chloroplast] + 0.00354605 prot_G00579 [chloroplast] + 0.0105973 prot_G00800 [chloroplast] + 0.00334461 prot_G00816 [chloroplast] + 0.00747528 prot_G01199 [chloroplast] + 0.0106965 prot_G01588 [chloroplast] + 0.0170967 prot_G01673 [chloroplast] + 0.0033811 prot_G01765 [chloroplast] + 0.014829 prot_G01779 [chloroplast] + 0.0144323 prot_P56761 [chloroplast] + 0.00342562 prot_P56779 [chloroplast] + 0.00150243 prot_P56781 [chloroplast] + 0.0025454 prot_P56782 [chloroplast] + 0.00239724 prot_P56790 [chloroplast] + 0.00163125 prot_P60129 [chloroplast] + 0.00139477 prot_P61839 [chloroplast] + 0.00161446 prot_P62095 [chloroplast] + 0.00152104 prot_P62100 [chloroplast] + 0.00138054 prot_P62109 [chloroplast] + 0.00172321 prot_P62113 [chloroplast] -> O2, oxygen [chloroplast] + 4 H+, proton [thylakoidLumen] + 2 Plastoquinol-9 [chloroplast]
   Genes: ATTanz_1_CG10360 and ATTanz_1_CG10430 and ATTanz_1_CG11250 and ATTanz_1_CG11360 and ATTanz_1_1G15490 and ATTanz_1_1G42390 and ATTanz_1_1G59910 and ATTanz_1_1G70640 and ATTanz_1_2G14190 and ATTanz_1_2G29960 and ATTanz_1_3G30260 and ATTanz_1_3G46540 and ATTanz_1_4G14150 and AtCg00070 and AtCg00080 and AtCg00220 and AtCg00270 and AtCg00300 and AtCg00550 and AtCg00560 and AtCg00570 and AtCg00580 and AtCg00690 and AtCg00700

3308. photosystem II (PSII_h_EXP_3916), EC 1.10.3.9
   2 H2O, water [chloroplast] + 4 H+, proton [chloroplast] + 4 Photon [chloroplast] + 2 Plastoquinone-9 [chloroplast] + 0.00847227 prot_G00024 [chloroplast] + 0.00585607 prot_G00137 [chloroplast] + 0.00852701 prot_G00232 [chloroplast] + 0.0043989 prot_G00284 [chloroplast] + 0.00411388 prot_G00503 [chloroplast] + 0.00354605 prot_G00579 [chloroplast] + 0.0105973 prot_G00800 [chloroplast] + 0.00334461 prot_G00816 [chloroplast] + 0.00747528 prot_G01199 [chloroplast] + 0.0106965 prot_G01588 [chloroplast] + 0.0170967 prot_G01731 [chloroplast] + 0.0033811 prot_G01740 [chloroplast] + 0.014829 prot_G01779 [chloroplast] + 0.0144323 prot_P56761 [chloroplast] + 0.00342562 prot_P56779 [chloroplast] + 0.00150243 prot_P56781 [chloroplast] + 0.0025454 prot_P56782 [chloroplast] + 0.00239724 prot_P56790 [chloroplast] + 0.00163125 prot_P60129 [chloroplast] + 0.00139477 prot_P61839 [chloroplast] + 0.00161446 prot_P62095 [chloroplast] + 0.00152104 prot_P62100 [chloroplast] + 0.00138054 prot_P62109 [chloroplast] + 0.00172321 prot_P62113 [chloroplast] -> O2, oxygen [chloroplast] + 4 H+, proton [thylakoidLumen] + 2 Plastoquinol-9 [chloroplast]
   Genes: ATTanz_1_CG10360 and ATTanz_1_CG10430 and ATTanz_1_CG11160 and ATTanz_1_CG11450 and ATTanz_1_1G15490 and ATTanz_1_1G42390 and ATTanz_1_1G59910 and ATTanz_1_1G70640 and ATTanz_1_2G14190 and ATTanz_1_2G29960 and ATTanz_1_3G30260 and ATTanz_1_3G46540 and ATTanz_1_4G14150 and AtCg00070 and AtCg00080 and AtCg00220 and AtCg00270 and AtCg00300 and AtCg00550 and AtCg00560 and AtCg00570 and AtCg00580 and AtCg00690 and AtCg00700

3309. photosystem II (PSII_h_EXP_3917), EC 1.10.3.9
   2 H2O, water [chloroplast] + 4 H+, proton [chloroplast] + 4 Photon [chloroplast] + 2 Plastoquinone-9 [chloroplast] + 0.00847227 prot_G00024 [chloroplast] + 0.00585607 prot_G00137 [chloroplast] + 0.00852701 prot_G00232 [chloroplast] + 0.0043989 prot_G00284 [chloroplast] + 0.00411388 prot_G00503 [chloroplast] + 0.00354605 prot_G00579 [chloroplast] + 0.0105973 prot_G00800 [chloroplast] + 0.00334461 prot_G00816 [chloroplast] + 0.00747528 prot_G01199 [chloroplast] + 0.0106965 prot_G01588 [chloroplast] + 0.0170967 prot_G01717 [chloroplast] + 0.0033811 prot_G01722 [chloroplast] + 0.014829 prot_G01779 [chloroplast] + 0.0144323 prot_P56761 [chloroplast] + 0.00342562 prot_P56779 [chloroplast] + 0.00150243 prot_P56781 [chloroplast] + 0.0025454 prot_P56782 [chloroplast] + 0.00239724 prot_P56790 [chloroplast] + 0.00163125 prot_P60129 [chloroplast] + 0.00139477 prot_P61839 [chloroplast] + 0.00161446 prot_P62095 [chloroplast] + 0.00152104 prot_P62100 [chloroplast] + 0.00138054 prot_P62109 [chloroplast] + 0.00172321 prot_P62113 [chloroplast] -> O2, oxygen [chloroplast] + 4 H+, proton [thylakoidLumen] + 2 Plastoquinol-9 [chloroplast]
   Genes: ATTanz_1_CG10360 and ATTanz_1_CG10430 and ATTanz_1_CG11150 and ATTanz_1_CG11460 and ATTanz_1_1G15490 and ATTanz_1_1G42390 and ATTanz_1_1G59910 and ATTanz_1_1G70640 and ATTanz_1_2G14190 and ATTanz_1_2G29960 and ATTanz_1_3G30260 and ATTanz_1_3G46540 and ATTanz_1_4G14150 and AtCg00070 and AtCg00080 and AtCg00220 and AtCg00270 and AtCg00300 and AtCg00550 and AtCg00560 and AtCg00570 and AtCg00580 and AtCg00690 and AtCg00700

3310. photosystem II (PSII_h_EXP_3918), EC 1.10.3.9
   2 H2O, water [chloroplast] + 4 H+, proton [chloroplast] + 4 Photon [chloroplast] + 2 Plastoquinone-9 [chloroplast] + 0.00847227 prot_G00024 [chloroplast] + 0.00585607 prot_G00137 [chloroplast] + 0.00852701 prot_G00232 [chloroplast] + 0.0043989 prot_G00284 [chloroplast] + 0.00411388 prot_G00503 [chloroplast] + 0.00354605 prot_G00579 [chloroplast] + 0.0105973 prot_G00800 [chloroplast] + 0.00334461 prot_G00816 [chloroplast] + 0.00747528 prot_G01199 [chloroplast] + 0.0118793 prot_G01589 [chloroplast] + 0.0033811 prot_G01664 [chloroplast] + 0.0170967 prot_G01673 [chloroplast] + 0.0266649 prot_G01696 [chloroplast] + 0.0144323 prot_P56761 [chloroplast] + 0.00342562 prot_P56779 [chloroplast] + 0.00150243 prot_P56781 [chloroplast] + 0.0025454 prot_P56782 [chloroplast] + 0.00239724 prot_P56790 [chloroplast] + 0.00163125 prot_P60129 [chloroplast] + 0.00139477 prot_P61839 [chloroplast] + 0.00161446 prot_P62095 [chloroplast] + 0.00152104 prot_P62100 [chloroplast] + 0.00138054 prot_P62109 [chloroplast] + 0.00172321 prot_P62113 [chloroplast] -> O2, oxygen [chloroplast] + 4 H+, proton [thylakoidLumen] + 2 Plastoquinol-9 [chloroplast]
   Genes: ATTanz_1_CG10300 and ATTanz_1_CG10590 and ATTanz_1_CG11250 and ATTanz_1_CG11260 and ATTanz_1_1G15490 and ATTanz_1_1G42390 and ATTanz_1_1G59910 and ATTanz_1_1G70640 and ATTanz_1_2G14190 and ATTanz_1_2G29960 and ATTanz_1_3G30260 and ATTanz_1_3G46540 and ATTanz_1_4G14150 and AtCg00070 and AtCg00080 and AtCg00220 and AtCg00270 and AtCg00300 and AtCg00550 and AtCg00560 and AtCg00570 and AtCg00580 and AtCg00690 and AtCg00700

3311. photosystem II (PSII_h_EXP_3919), EC 1.10.3.9
   2 H2O, water [chloroplast] + 4 H+, proton [chloroplast] + 4 Photon [chloroplast] + 2 Plastoquinone-9 [chloroplast] + 0.00847227 prot_G00024 [chloroplast] + 0.00585607 prot_G00137 [chloroplast] + 0.00852701 prot_G00232 [chloroplast] + 0.0043989 prot_G00284 [chloroplast] + 0.00411388 prot_G00503 [chloroplast] + 0.00354605 prot_G00579 [chloroplast] + 0.0105973 prot_G00800 [chloroplast] + 0.00334461 prot_G00816 [chloroplast] + 0.00747528 prot_G01199 [chloroplast] + 0.0118793 prot_G01589 [chloroplast] + 0.0266649 prot_G01696 [chloroplast] + 0.0033811 prot_G01740 [chloroplast] + 0.0167511 prot_G01767 [chloroplast] + 0.0144323 prot_P56761 [chloroplast] + 0.00342562 prot_P56779 [chloroplast] + 0.00150243 prot_P56781 [chloroplast] + 0.0025454 prot_P56782 [chloroplast] + 0.00239724 prot_P56790 [chloroplast] + 0.00163125 prot_P60129 [chloroplast] + 0.00139477 prot_P61839 [chloroplast] + 0.00161446 prot_P62095 [chloroplast] + 0.00152104 prot_P62100 [chloroplast] + 0.00138054 prot_P62109 [chloroplast] + 0.00172321 prot_P62113 [chloroplast] -> O2, oxygen [chloroplast] + 4 H+, proton [thylakoidLumen] + 2 Plastoquinol-9 [chloroplast]
   Genes: ATTanz_1_CG10300 and ATTanz_1_CG10590 and ATTanz_1_CG11160 and ATTanz_1_CG11350 and ATTanz_1_1G15490 and ATTanz_1_1G42390 and ATTanz_1_1G59910 and ATTanz_1_1G70640 and ATTanz_1_2G14190 and ATTanz_1_2G29960 and ATTanz_1_3G30260 and ATTanz_1_3G46540 and ATTanz_1_4G14150 and AtCg00070 and AtCg00080 and AtCg00220 and AtCg00270 and AtCg00300 and AtCg00550 and AtCg00560 and AtCg00570 and AtCg00580 and AtCg00690 and AtCg00700

3312. photosystem II (PSII_h_EXP_392), EC 1.10.3.9
   2 H2O, water [chloroplast] + 4 H+, proton [chloroplast] + 4 Photon [chloroplast] + 2 Plastoquinone-9 [chloroplast] + 0.00847227 prot_G00024 [chloroplast] + 0.00585607 prot_G00137 [chloroplast] + 0.00852701 prot_G00232 [chloroplast] + 0.0043989 prot_G00284 [chloroplast] + 0.00411388 prot_G00503 [chloroplast] + 0.00354605 prot_G00579 [chloroplast] + 0.00334461 prot_G00816 [chloroplast] + 0.00721216 prot_G01079 [chloroplast] + 0.0106338 prot_G01365 [chloroplast] + 0.0118793 prot_G01589 [chloroplast] + 0.0266649 prot_G01696 [chloroplast] + 0.0170967 prot_G01717 [chloroplast] + 0.0033811 prot_G01765 [chloroplast] + 0.0144323 prot_P56761 [chloroplast] + 0.00342562 prot_P56779 [chloroplast] + 0.00150243 prot_P56781 [chloroplast] + 0.0025454 prot_P56782 [chloroplast] + 0.00239724 prot_P56790 [chloroplast] + 0.00163125 prot_P60129 [chloroplast] + 0.00139477 prot_P61839 [chloroplast] + 0.00161446 prot_P62095 [chloroplast] + 0.00152104 prot_P62100 [chloroplast] + 0.00138054 prot_P62109 [chloroplast] + 0.00172321 prot_P62113 [chloroplast] -> O2, oxygen [chloroplast] + 4 H+, proton [thylakoidLumen] + 2 Plastoquinol-9 [chloroplast]
   Genes: ATTanz_1_CG10300 and ATTanz_1_CG10590 and ATTanz_1_CG11150 and ATTanz_1_CG11360 and ATTanz_1_1G15490 and ATTanz_1_1G42390 and ATTanz_1_1G59910 and ATTanz_1_1G70640 and ATTanz_1_2G14190 and ATTanz_1_2G29960 and ATTanz_1_3G30260 and ATTanz_1_4G28350 and ATTanz_1_5G66040 and AtCg00070 and AtCg00080 and AtCg00220 and AtCg00270 and AtCg00300 and AtCg00550 and AtCg00560 and AtCg00570 and AtCg00580 and AtCg00690 and AtCg00700

3313. photosystem II (PSII_h_EXP_3920), EC 1.10.3.9
   2 H2O, water [chloroplast] + 4 H+, proton [chloroplast] + 4 Photon [chloroplast] + 2 Plastoquinone-9 [chloroplast] + 0.00847227 prot_G00024 [chloroplast] + 0.00585607 prot_G00137 [chloroplast] + 0.00852701 prot_G00232 [chloroplast] + 0.0043989 prot_G00284 [chloroplast] + 0.00411388 prot_G00503 [chloroplast] + 0.00354605 prot_G00579 [chloroplast] + 0.0105973 prot_G00800 [chloroplast] + 0.00334461 prot_G00816 [chloroplast] + 0.00747528 prot_G01199 [chloroplast] + 0.0118793 prot_G01589 [chloroplast] + 0.0266649 prot_G01696 [chloroplast] + 0.0170967 prot_G01717 [chloroplast] + 0.0033811 prot_G01765 [chloroplast] + 0.0144323 prot_P56761 [chloroplast] + 0.00342562 prot_P56779 [chloroplast] + 0.00150243 prot_P56781 [chloroplast] + 0.0025454 prot_P56782 [chloroplast] + 0.00239724 prot_P56790 [chloroplast] + 0.00163125 prot_P60129 [chloroplast] + 0.00139477 prot_P61839 [chloroplast] + 0.00161446 prot_P62095 [chloroplast] + 0.00152104 prot_P62100 [chloroplast] + 0.00138054 prot_P62109 [chloroplast] + 0.00172321 prot_P62113 [chloroplast] -> O2, oxygen [chloroplast] + 4 H+, proton [thylakoidLumen] + 2 Plastoquinol-9 [chloroplast]
   Genes: ATTanz_1_CG10300 and ATTanz_1_CG10590 and ATTanz_1_CG11150 and ATTanz_1_CG11360 and ATTanz_1_1G15490 and ATTanz_1_1G42390 and ATTanz_1_1G59910 and ATTanz_1_1G70640 and ATTanz_1_2G14190 and ATTanz_1_2G29960 and ATTanz_1_3G30260 and ATTanz_1_3G46540 and ATTanz_1_4G14150 and AtCg00070 and AtCg00080 and AtCg00220 and AtCg00270 and AtCg00300 and AtCg00550 and AtCg00560 and AtCg00570 and AtCg00580 and AtCg00690 and AtCg00700

3314. photosystem II (PSII_h_EXP_3921), EC 1.10.3.9
   2 H2O, water [chloroplast] + 4 H+, proton [chloroplast] + 4 Photon [chloroplast] + 2 Plastoquinone-9 [chloroplast] + 0.00847227 prot_G00024 [chloroplast] + 0.00585607 prot_G00137 [chloroplast] + 0.00852701 prot_G00232 [chloroplast] + 0.0043989 prot_G00284 [chloroplast] + 0.00411388 prot_G00503 [chloroplast] + 0.00354605 prot_G00579 [chloroplast] + 0.0105973 prot_G00800 [chloroplast] + 0.00334461 prot_G00816 [chloroplast] + 0.00747528 prot_G01199 [chloroplast] + 0.0118793 prot_G01589 [chloroplast] + 0.0170967 prot_G01601 [chloroplast] + 0.0266649 prot_G01619 [chloroplast] + 0.0033811 prot_G01684 [chloroplast] + 0.0144323 prot_P56761 [chloroplast] + 0.00342562 prot_P56779 [chloroplast] + 0.00150243 prot_P56781 [chloroplast] + 0.0025454 prot_P56782 [chloroplast] + 0.00239724 prot_P56790 [chloroplast] + 0.00163125 prot_P60129 [chloroplast] + 0.00139477 prot_P61839 [chloroplast] + 0.00161446 prot_P62095 [chloroplast] + 0.00152104 prot_P62100 [chloroplast] + 0.00138054 prot_P62109 [chloroplast] + 0.00172321 prot_P62113 [chloroplast] -> O2, oxygen [chloroplast] + 4 H+, proton [thylakoidLumen] + 2 Plastoquinol-9 [chloroplast]
   Genes: ATTanz_1_CG10300 and ATTanz_1_CG10500 and ATTanz_1_CG11030 and ATTanz_1_CG11570 and ATTanz_1_1G15490 and ATTanz_1_1G42390 and ATTanz_1_1G59910 and ATTanz_1_1G70640 and ATTanz_1_2G14190 and ATTanz_1_2G29960 and ATTanz_1_3G30260 and ATTanz_1_3G46540 and ATTanz_1_4G14150 and AtCg00070 and AtCg00080 and AtCg00220 and AtCg00270 and AtCg00300 and AtCg00550 and AtCg00560 and AtCg00570 and AtCg00580 and AtCg00690 and AtCg00700

3315. photosystem II (PSII_h_EXP_3922), EC 1.10.3.9
   2 H2O, water [chloroplast] + 4 H+, proton [chloroplast] + 4 Photon [chloroplast] + 2 Plastoquinone-9 [chloroplast] + 0.00847227 prot_G00024 [chloroplast] + 0.00585607 prot_G00137 [chloroplast] + 0.00852701 prot_G00232 [chloroplast] + 0.0043989 prot_G00284 [chloroplast] + 0.00411388 prot_G00503 [chloroplast] + 0.00354605 prot_G00579 [chloroplast] + 0.0105973 prot_G00800 [chloroplast] + 0.00334461 prot_G00816 [chloroplast] + 0.00747528 prot_G01199 [chloroplast] + 0.0266649 prot_G01619 [chloroplast] + 0.0118793 prot_G01706 [chloroplast] + 0.0033811 prot_G01765 [chloroplast] + 0.0167511 prot_G01767 [chloroplast] + 0.0144323 prot_P56761 [chloroplast] + 0.00342562 prot_P56779 [chloroplast] + 0.00150243 prot_P56781 [chloroplast] + 0.0025454 prot_P56782 [chloroplast] + 0.00239724 prot_P56790 [chloroplast] + 0.00163125 prot_P60129 [chloroplast] + 0.00139477 prot_P61839 [chloroplast] + 0.00161446 prot_P62095 [chloroplast] + 0.00152104 prot_P62100 [chloroplast] + 0.00138054 prot_P62109 [chloroplast] + 0.00172321 prot_P62113 [chloroplast] -> O2, oxygen [chloroplast] + 4 H+, proton [thylakoidLumen] + 2 Plastoquinol-9 [chloroplast]
   Genes: ATTanz_1_CG10190 and ATTanz_1_CG10500 and ATTanz_1_CG11350 and ATTanz_1_CG11360 and ATTanz_1_1G15490 and ATTanz_1_1G42390 and ATTanz_1_1G59910 and ATTanz_1_1G70640 and ATTanz_1_2G14190 and ATTanz_1_2G29960 and ATTanz_1_3G30260 and ATTanz_1_3G46540 and ATTanz_1_4G14150 and AtCg00070 and AtCg00080 and AtCg00220 and AtCg00270 and AtCg00300 and AtCg00550 and AtCg00560 and AtCg00570 and AtCg00580 and AtCg00690 and AtCg00700

3316. photosystem II (PSII_h_EXP_3923), EC 1.10.3.9
   2 H2O, water [chloroplast] + 4 H+, proton [chloroplast] + 4 Photon [chloroplast] + 2 Plastoquinone-9 [chloroplast] + 0.00847227 prot_G00024 [chloroplast] + 0.00585607 prot_G00137 [chloroplast] + 0.00852701 prot_G00232 [chloroplast] + 0.0043989 prot_G00284 [chloroplast] + 0.00411388 prot_G00503 [chloroplast] + 0.00354605 prot_G00579 [chloroplast] + 0.0105973 prot_G00800 [chloroplast] + 0.00334461 prot_G00816 [chloroplast] + 0.00747528 prot_G01199 [chloroplast] + 0.0266649 prot_G01619 [chloroplast] + 0.0033811 prot_G01664 [chloroplast] + 0.0118793 prot_G01706 [chloroplast] + 0.0170967 prot_G01731 [chloroplast] + 0.0144323 prot_P56761 [chloroplast] + 0.00342562 prot_P56779 [chloroplast] + 0.00150243 prot_P56781 [chloroplast] + 0.0025454 prot_P56782 [chloroplast] + 0.00239724 prot_P56790 [chloroplast] + 0.00163125 prot_P60129 [chloroplast] + 0.00139477 prot_P61839 [chloroplast] + 0.00161446 prot_P62095 [chloroplast] + 0.00152104 prot_P62100 [chloroplast] + 0.00138054 prot_P62109 [chloroplast] + 0.00172321 prot_P62113 [chloroplast] -> O2, oxygen [chloroplast] + 4 H+, proton [thylakoidLumen] + 2 Plastoquinol-9 [chloroplast]
   Genes: ATTanz_1_CG10190 and ATTanz_1_CG10500 and ATTanz_1_CG11260 and ATTanz_1_CG11450 and ATTanz_1_1G15490 and ATTanz_1_1G42390 and ATTanz_1_1G59910 and ATTanz_1_1G70640 and ATTanz_1_2G14190 and ATTanz_1_2G29960 and ATTanz_1_3G30260 and ATTanz_1_3G46540 and ATTanz_1_4G14150 and AtCg00070 and AtCg00080 and AtCg00220 and AtCg00270 and AtCg00300 and AtCg00550 and AtCg00560 and AtCg00570 and AtCg00580 and AtCg00690 and AtCg00700

3317. photosystem II (PSII_h_EXP_3924), EC 1.10.3.9
   2 H2O, water [chloroplast] + 4 H+, proton [chloroplast] + 4 Photon [chloroplast] + 2 Plastoquinone-9 [chloroplast] + 0.00847227 prot_G00024 [chloroplast] + 0.00585607 prot_G00137 [chloroplast] + 0.00852701 prot_G00232 [chloroplast] + 0.0043989 prot_G00284 [chloroplast] + 0.00411388 prot_G00503 [chloroplast] + 0.00354605 prot_G00579 [chloroplast] + 0.0105973 prot_G00800 [chloroplast] + 0.00334461 prot_G00816 [chloroplast] + 0.00747528 prot_G01199 [chloroplast] + 0.0266649 prot_G01619 [chloroplast] + 0.0170967 prot_G01673 [chloroplast] + 0.0118793 prot_G01706 [chloroplast] + 0.0033811 prot_G01722 [chloroplast] + 0.0144323 prot_P56761 [chloroplast] + 0.00342562 prot_P56779 [chloroplast] + 0.00150243 prot_P56781 [chloroplast] + 0.0025454 prot_P56782 [chloroplast] + 0.00239724 prot_P56790 [chloroplast] + 0.00163125 prot_P60129 [chloroplast] + 0.00139477 prot_P61839 [chloroplast] + 0.00161446 prot_P62095 [chloroplast] + 0.00152104 prot_P62100 [chloroplast] + 0.00138054 prot_P62109 [chloroplast] + 0.00172321 prot_P62113 [chloroplast] -> O2, oxygen [chloroplast] + 4 H+, proton [thylakoidLumen] + 2 Plastoquinol-9 [chloroplast]
   Genes: ATTanz_1_CG10190 and ATTanz_1_CG10500 and ATTanz_1_CG11250 and ATTanz_1_CG11460 and ATTanz_1_1G15490 and ATTanz_1_1G42390 and ATTanz_1_1G59910 and ATTanz_1_1G70640 and ATTanz_1_2G14190 and ATTanz_1_2G29960 and ATTanz_1_3G30260 and ATTanz_1_3G46540 and ATTanz_1_4G14150 and AtCg00070 and AtCg00080 and AtCg00220 and AtCg00270 and AtCg00300 and AtCg00550 and AtCg00560 and AtCg00570 and AtCg00580 and AtCg00690 and AtCg00700

3318. photosystem II (PSII_h_EXP_3925), EC 1.10.3.9
   2 H2O, water [chloroplast] + 4 H+, proton [chloroplast] + 4 Photon [chloroplast] + 2 Plastoquinone-9 [chloroplast] + 0.00847227 prot_G00024 [chloroplast] + 0.00585607 prot_G00137 [chloroplast] + 0.00852701 prot_G00232 [chloroplast] + 0.0043989 prot_G00284 [chloroplast] + 0.00411388 prot_G00503 [chloroplast] + 0.00354605 prot_G00579 [chloroplast] + 0.0105973 prot_G00800 [chloroplast] + 0.00334461 prot_G00816 [chloroplast] + 0.00747528 prot_G01199 [chloroplast] + 0.0170967 prot_G01673 [chloroplast] + 0.0033811 prot_G01684 [chloroplast] + 0.0266649 prot_G01698 [chloroplast] + 0.0118793 prot_G01726 [chloroplast] + 0.0144323 prot_P56761 [chloroplast] + 0.00342562 prot_P56779 [chloroplast] + 0.00150243 prot_P56781 [chloroplast] + 0.0025454 prot_P56782 [chloroplast] + 0.00239724 prot_P56790 [chloroplast] + 0.00163125 prot_P60129 [chloroplast] + 0.00139477 prot_P61839 [chloroplast] + 0.00161446 prot_P62095 [chloroplast] + 0.00152104 prot_P62100 [chloroplast] + 0.00138054 prot_P62109 [chloroplast] + 0.00172321 prot_P62113 [chloroplast] -> O2, oxygen [chloroplast] + 4 H+, proton [thylakoidLumen] + 2 Plastoquinol-9 [chloroplast]
   Genes: ATTanz_1_CG10040 and ATTanz_1_CG10540 and ATTanz_1_CG11250 and ATTanz_1_CG11570 and ATTanz_1_1G15490 and ATTanz_1_1G42390 and ATTanz_1_1G59910 and ATTanz_1_1G70640 and ATTanz_1_2G14190 and ATTanz_1_2G29960 and ATTanz_1_3G30260 and ATTanz_1_3G46540 and ATTanz_1_4G14150 and AtCg00070 and AtCg00080 and AtCg00220 and AtCg00270 and AtCg00300 and AtCg00550 and AtCg00560 and AtCg00570 and AtCg00580 and AtCg00690 and AtCg00700

3319. photosystem II (PSII_h_EXP_3926), EC 1.10.3.9
   2 H2O, water [chloroplast] + 4 H+, proton [chloroplast] + 4 Photon [chloroplast] + 2 Plastoquinone-9 [chloroplast] + 0.00847227 prot_G00024 [chloroplast] + 0.00585607 prot_G00137 [chloroplast] + 0.00852701 prot_G00232 [chloroplast] + 0.0043989 prot_G00284 [chloroplast] + 0.00411388 prot_G00503 [chloroplast] + 0.00354605 prot_G00579 [chloroplast] + 0.0105973 prot_G00800 [chloroplast] + 0.00334461 prot_G00816 [chloroplast] + 0.00747528 prot_G01199 [chloroplast] + 0.0106965 prot_G01588 [chloroplast] + 0.0033811 prot_G01636 [chloroplast] + 0.0266649 prot_G01698 [chloroplast] + 0.0170967 prot_G01731 [chloroplast] + 0.0144323 prot_P56761 [chloroplast] + 0.00342562 prot_P56779 [chloroplast] + 0.00150243 prot_P56781 [chloroplast] + 0.0025454 prot_P56782 [chloroplast] + 0.00239724 prot_P56790 [chloroplast] + 0.00163125 prot_P60129 [chloroplast] + 0.00139477 prot_P61839 [chloroplast] + 0.00161446 prot_P62095 [chloroplast] + 0.00152104 prot_P62100 [chloroplast] + 0.00138054 prot_P62109 [chloroplast] + 0.00172321 prot_P62113 [chloroplast] -> O2, oxygen [chloroplast] + 4 H+, proton [thylakoidLumen] + 2 Plastoquinol-9 [chloroplast]
   Genes: ATTanz_1_CG10360 and ATTanz_1_CG10540 and ATTanz_1_CG11040 and ATTanz_1_CG11450 and ATTanz_1_1G15490 and ATTanz_1_1G42390 and ATTanz_1_1G59910 and ATTanz_1_1G70640 and ATTanz_1_2G14190 and ATTanz_1_2G29960 and ATTanz_1_3G30260 and ATTanz_1_3G46540 and ATTanz_1_4G14150 and AtCg00070 and AtCg00080 and AtCg00220 and AtCg00270 and AtCg00300 and AtCg00550 and AtCg00560 and AtCg00570 and AtCg00580 and AtCg00690 and AtCg00700

3320. photosystem II (PSII_h_EXP_3927), EC 1.10.3.9
   2 H2O, water [chloroplast] + 4 H+, proton [chloroplast] + 4 Photon [chloroplast] + 2 Plastoquinone-9 [chloroplast] + 0.00847227 prot_G00024 [chloroplast] + 0.00585607 prot_G00137 [chloroplast] + 0.00852701 prot_G00232 [chloroplast] + 0.0043989 prot_G00284 [chloroplast] + 0.00411388 prot_G00503 [chloroplast] + 0.00354605 prot_G00579 [chloroplast] + 0.0105973 prot_G00800 [chloroplast] + 0.00334461 prot_G00816 [chloroplast] + 0.00747528 prot_G01199 [chloroplast] + 0.0106965 prot_G01588 [chloroplast] + 0.0170967 prot_G01601 [chloroplast] + 0.0266649 prot_G01698 [chloroplast] + 0.0033811 prot_G01722 [chloroplast] + 0.0144323 prot_P56761 [chloroplast] + 0.00342562 prot_P56779 [chloroplast] + 0.00150243 prot_P56781 [chloroplast] + 0.0025454 prot_P56782 [chloroplast] + 0.00239724 prot_P56790 [chloroplast] + 0.00163125 prot_P60129 [chloroplast] + 0.00139477 prot_P61839 [chloroplast] + 0.00161446 prot_P62095 [chloroplast] + 0.00152104 prot_P62100 [chloroplast] + 0.00138054 prot_P62109 [chloroplast] + 0.00172321 prot_P62113 [chloroplast] -> O2, oxygen [chloroplast] + 4 H+, proton [thylakoidLumen] + 2 Plastoquinol-9 [chloroplast]
   Genes: ATTanz_1_CG10360 and ATTanz_1_CG10540 and ATTanz_1_CG11030 and ATTanz_1_CG11460 and ATTanz_1_1G15490 and ATTanz_1_1G42390 and ATTanz_1_1G59910 and ATTanz_1_1G70640 and ATTanz_1_2G14190 and ATTanz_1_2G29960 and ATTanz_1_3G30260 and ATTanz_1_3G46540 and ATTanz_1_4G14150 and AtCg00070 and AtCg00080 and AtCg00220 and AtCg00270 and AtCg00300 and AtCg00550 and AtCg00560 and AtCg00570 and AtCg00580 and AtCg00690 and AtCg00700

3321. photosystem II (PSII_h_EXP_3928), EC 1.10.3.9
   2 H2O, water [chloroplast] + 4 H+, proton [chloroplast] + 4 Photon [chloroplast] + 2 Plastoquinone-9 [chloroplast] + 0.00847227 prot_G00024 [chloroplast] + 0.00585607 prot_G00137 [chloroplast] + 0.00852701 prot_G00232 [chloroplast] + 0.0043989 prot_G00284 [chloroplast] + 0.00411388 prot_G00503 [chloroplast] + 0.00354605 prot_G00579 [chloroplast] + 0.0105973 prot_G00800 [chloroplast] + 0.00334461 prot_G00816 [chloroplast] + 0.00747528 prot_G01199 [chloroplast] + 0.0106965 prot_G01588 [chloroplast] + 0.0170967 prot_G01601 [chloroplast] + 0.0033811 prot_G01684 [chloroplast] + 0.014829 prot_G01779 [chloroplast] + 0.0144323 prot_P56761 [chloroplast] + 0.00342562 prot_P56779 [chloroplast] + 0.00150243 prot_P56781 [chloroplast] + 0.0025454 prot_P56782 [chloroplast] + 0.00239724 prot_P56790 [chloroplast] + 0.00163125 prot_P60129 [chloroplast] + 0.00139477 prot_P61839 [chloroplast] + 0.00161446 prot_P62095 [chloroplast] + 0.00152104 prot_P62100 [chloroplast] + 0.00138054 prot_P62109 [chloroplast] + 0.00172321 prot_P62113 [chloroplast] -> O2, oxygen [chloroplast] + 4 H+, proton [thylakoidLumen] + 2 Plastoquinol-9 [chloroplast]
   Genes: ATTanz_1_CG10360 and ATTanz_1_CG10430 and ATTanz_1_CG11030 and ATTanz_1_CG11570 and ATTanz_1_1G15490 and ATTanz_1_1G42390 and ATTanz_1_1G59910 and ATTanz_1_1G70640 and ATTanz_1_2G14190 and ATTanz_1_2G29960 and ATTanz_1_3G30260 and ATTanz_1_3G46540 and ATTanz_1_4G14150 and AtCg00070 and AtCg00080 and AtCg00220 and AtCg00270 and AtCg00300 and AtCg00550 and AtCg00560 and AtCg00570 and AtCg00580 and AtCg00690 and AtCg00700

3322. photosystem II (PSII_h_EXP_3929), EC 1.10.3.9
   2 H2O, water [chloroplast] + 4 H+, proton [chloroplast] + 4 Photon [chloroplast] + 2 Plastoquinone-9 [chloroplast] + 0.00847227 prot_G00024 [chloroplast] + 0.00585607 prot_G00137 [chloroplast] + 0.00852701 prot_G00232 [chloroplast] + 0.0043989 prot_G00284 [chloroplast] + 0.00411388 prot_G00503 [chloroplast] + 0.00354605 prot_G00579 [chloroplast] + 0.0105973 prot_G00800 [chloroplast] + 0.00334461 prot_G00816 [chloroplast] + 0.00747528 prot_G01199 [chloroplast] + 0.0118793 prot_G01589 [chloroplast] + 0.0170967 prot_G01639 [chloroplast] + 0.0033811 prot_G01684 [chloroplast] + 0.0266649 prot_G01696 [chloroplast] + 0.0144323 prot_P56761 [chloroplast] + 0.00342562 prot_P56779 [chloroplast] + 0.00150243 prot_P56781 [chloroplast] + 0.0025454 prot_P56782 [chloroplast] + 0.00239724 prot_P56790 [chloroplast] + 0.00163125 prot_P60129 [chloroplast] + 0.00139477 prot_P61839 [chloroplast] + 0.00161446 prot_P62095 [chloroplast] + 0.00152104 prot_P62100 [chloroplast] + 0.00138054 prot_P62109 [chloroplast] + 0.00172321 prot_P62113 [chloroplast] -> O2, oxygen [chloroplast] + 4 H+, proton [thylakoidLumen] + 2 Plastoquinol-9 [chloroplast]
   Genes: ATTanz_1_CG10300 and ATTanz_1_CG10590 and ATTanz_1_CG10930 and ATTanz_1_CG11570 and ATTanz_1_1G15490 and ATTanz_1_1G42390 and ATTanz_1_1G59910 and ATTanz_1_1G70640 and ATTanz_1_2G14190 and ATTanz_1_2G29960 and ATTanz_1_3G30260 and ATTanz_1_3G46540 and ATTanz_1_4G14150 and AtCg00070 and AtCg00080 and AtCg00220 and AtCg00270 and AtCg00300 and AtCg00550 and AtCg00560 and AtCg00570 and AtCg00580 and AtCg00690 and AtCg00700